Pathway: Degradation of aromatic compounds - Talpa occidentalis (Iberian mole)
KEGG pathway tod01220
Organism: Talpa occidentalis (Iberian mole) (Eukaryotes > Animals > Mammals > Eulipotyphla)
Genes are placed on KEGG's reference pathway by orthology. The organism may not use every step.
Class: Pathway map

Reactions:
- epsilon-Caprolactone => 6-Hydroxyhexanoic acid. epsilon-Caprolactone + H2O <=> 6-Hydroxyhexanoic acid (R03751, EC 3.1.1.17). Catalysed by gluconolactonase: RGN (119246199).
- 6-Hydroxyhexanoic acid => Adipate semialdehyde. 6-Hydroxyhexanoic acid + NADP+ <=> Adipate semialdehyde + NADPH + H+ (R05231, EC 1.1.1.2). Catalysed by alcohol dehydrogenase (NADP+): AKR1A1 (119235991).
- 1-Hydroxymethylnaphthalene => 1-Naphthaldehyde. 1-Hydroxymethylnaphthalene + NAD+ <=> 1-Naphthaldehyde + NADH + H+ (R06917, EC 1.1.1.1). Catalysed by S-(hydroxymethyl)glutathione dehydrogenase / alcohol dehydrogenase: ADH5 (119243702).
- (2-Naphthyl)methanol => 2-Naphthaldehyde. (2-Naphthyl)methanol + NAD+ <=> 2-Naphthaldehyde + NADH + H+ (R06927, EC 1.1.1.1). Catalysed by S-(hydroxymethyl)glutathione dehydrogenase / alcohol dehydrogenase: ADH5.
